Lysine degradation in Legionella pneumophila subsp. fraseri
Subsystem of 91892.16 (emmamglass/PATHGENN), a genome-scale metabolic model of Legionella pneumophila subsp. fraseri. It holds 6 reactions and 8 genes.
The model file names no subsystems; reactions are grouped by the subsystem or pathway that their identifiers have in BiGG, VMH, KEGG or MetaCyc, so a group may be only a fragment of its pathway.
The model names genes by KEGG entries, such as lpp:lpp1541. These are probably homologs, not this organism's own genes.

1. glutarate-semialdehyde:NAD+ oxidoreductase (rxn01729_c), EC 1.2.1.20
   5-Oxopentanoate + H2O + NAD <-> Glutarate + NADH + 2 H+  (cytosol)
   Genes: lpp:lpp1541 or mev:Metev_2231

2. D-Lysine:2-oxocarboxylate aminotransferase (rxn11968_c), EC 2.6.1.21
   D-Lysine + 2-Oxo acid <-> 2-Oxo-6-aminocaproate + D-Amino acid  (cytosol)
   Genes: lph:LPV_1642

3. L-lysine 6-monooxygenase (NADPH) (rxn17089_c), EC 1.14.13.59
   L-Lysine + NADPH + O2 -> H2O + NADP + N6-Hydroxy-L-lysine  (cytosol)
   Genes: lpf:lpl1946

4. Acetyl-CoA:N6-hydroxy-L-lysine 6-acetyltransferase (rxn02266_c), EC 2.3.1.102
   N6-Hydroxy-L-lysine + Acetyl-CoA -> N6-Acetyl-N6-hydroxylysine + CoA  (cytosol)
   Genes: hpel:HZS54_05520 or meku:HUW50_17495

5. L-Lysine 2,3-aminomutase (rxn00321_c), EC 5.4.3.2
   L-Lysine <-> L-beta-Lysine  (cytosol)
   Genes: tgr:Tgr7_1231

6. 4-Trimethylammoniobutanoate,2-oxoglutarate:oxygen oxidoreductase (3-hydroxylating) (rxn15330_c), EC 1.14.11.1
   gamma-butyrobetaine + O2 + 2-Oxoglutarate -> D-Carnitine + CO2 + Succinate  (cytosol)
   Genes: vta:B1462

Genes: lpp:lpp1541, mev:Metev_2231, hpel:HZS54_05520, meku:HUW50_17495, lph:LPV_1642, lpf:lpl1946, tgr:Tgr7_1231, vta:B1462